O-Antigen nucleotide sugar biosynthesis - Sulfobacillus acidophilus DSM 10332
KEGG pathway sap00541
Organism: Sulfobacillus acidophilus DSM 10332 (Prokaryotes > Bacteria > Clostridia > Sulfobacillus)
Projected from a reference pathway through KEGG orthologs, so not all of it need apply to this organism.
Class: Metabolism > Glycan biosynthesis and metabolism

## dTDP-L-Rha biosynthesis, Glc-1P => dTDP-L-Rha (module M00793, complete in this genome)
1) D-Glucose 1-phosphate => dTDP-glucose. dTTP + D-Glucose 1-phosphate <=> Diphosphate + dTDP-glucose (R02328, EC 2.7.7.24). Catalysed by glucose-1-phosphate thymidylyltransferase: Sulac_1527.
2) dTDP-glucose => dTDP-4-oxo-6-deoxy-D-glucose. dTDP-glucose <=> dTDP-4-oxo-6-deoxy-D-glucose + H2O (R06513, EC 4.2.1.46). Catalysed by dTDP-glucose 4,6-dehydratase: Sulac_1529.
3) dTDP-4-oxo-6-deoxy-D-glucose <=> dTDP-4-dehydro-beta-L-rhamnose (R06514, EC 5.1.3.13). Catalysed by dTDP-4-dehydrorhamnose 3,5-epimerase: Sulac_1528.
4) dTDP-4-dehydro-beta-L-rhamnose => dTDP-L-rhamnose. dTDP-L-rhamnose + NADP+ <=> dTDP-4-dehydro-beta-L-rhamnose + NADPH + H+ (R02777, EC 1.1.1.133). Catalysed by dTDP-4-dehydrorhamnose reductase: Sulac_3288.

## GDP-D-Rha biosynthesis, GDP-Man => GDP-D-Rha (module M01018, complete in this genome)
1) GDP-mannose => GDP-4-dehydro-6-deoxy-D-mannose. GDP-mannose <=> GDP-4-dehydro-6-deoxy-D-mannose + H2O (R00888, EC 4.2.1.47). Catalysed by GDPmannose 4,6-dehydratase: Sulac_2237, Sulac_3284.
2) GDP-4-dehydro-6-deoxy-D-mannose => GDP-6-deoxy-D-mannose. GDP-6-deoxy-D-mannose + NAD+ <=> GDP-4-dehydro-6-deoxy-D-mannose + NADH + H+ (R03397, EC 1.1.1.281). Catalysed by GDP-4-dehydro-6-deoxy-D-mannose reductase: Sulac_2236, Sulac_3283. Alternatively: GDP-6-deoxy-D-mannose + NADP+ <=> GDP-4-dehydro-6-deoxy-D-mannose + NADPH + H+ (R03399, EC 1.1.1.281). Catalysed by GDP-4-dehydro-6-deoxy-D-mannose reductase: Sulac_2236, Sulac_3283.

## UDP-ManNAc3NAcA biosynthesis, UDP-GlcNAc => UDP-ManNAc3NAcA (module M01035, partly present)
1) UDP-N-acetyl-alpha-D-glucosamine => UDP-N-acetyl-2-amino-2-deoxy-D-glucuronate. UDP-N-acetyl-alpha-D-glucosamine + 2 NAD+ + H2O <=> UDP-N-acetyl-2-amino-2-deoxy-D-glucuronate + 2 NADH + 2 H+ (R00421, EC 1.1.1.136). Catalysed by UDP-N-acetyl-D-glucosamine dehydrogenase: Sulac_3374.
2) UDP-N-acetyl-2-amino-2-deoxy-D-glucuronate => UDP-2-acetamido-2-deoxy-alpha-D-ribo-hex-3-uluronate. UDP-N-acetyl-2-amino-2-deoxy-D-glucuronate + NAD+ <=> UDP-2-acetamido-2-deoxy-alpha-D-ribo-hex-3-uluronate + NADH + H+ (R10140, EC 1.1.1.335). Catalysed by UDP-N-acetyl-2-amino-2-deoxyglucuronate dehydrogenase: Sulac_3373.
3) UDP-2-acetamido-2-deoxy-alpha-D-ribo-hex-3-uluronate => UDP-2-acetamido-3-amino-2,3-dideoxy-alpha-D-glucuronate. Reaction R10141. No gene is listed for this step.
4) UDP-2-acetamido-3-amino-2,3-dideoxy-alpha-D-glucuronate => UDP-2,3-diacetamido-2,3-dideoxy-alpha-D-glucuronate. Reaction R10100. No gene is listed for this step.
5) UDP-2,3-diacetamido-2,3-dideoxy-alpha-D-glucuronate <=> UDP-2,3-diacetamido-2,3-dideoxy-alpha-D-mannuronate (R09600, EC 5.1.3.23). Catalysed by UDP-GlcNAc3NAcA epimerase: Sulac_3370.

## Further reactions
- D-Mannose 1-phosphate <=> GDP-mannose. GTP + D-Mannose 1-phosphate <=> Diphosphate + GDP-mannose (R00885, EC 2.7.7.13). Catalysed by mannose-1-phosphate guanylyltransferase: Sulac_2019; mannose-1-phosphate guanylyltransferase: Sulac_0193.
- D-Glucose 1-phosphate <=> UDP-glucose. UTP + D-Glucose 1-phosphate <=> Diphosphate + UDP-glucose (R00289, EC 2.7.7.9). Catalysed by UTP--glucose-1-phosphate uridylyltransferase: Sulac_0194.
- N-Acetyl-alpha-D-glucosamine 1-phosphate => UDP-N-acetyl-alpha-D-glucosamine. UTP + N-Acetyl-alpha-D-glucosamine 1-phosphate <=> Diphosphate + UDP-N-acetyl-alpha-D-glucosamine (R00416, EC 2.7.7.23). Catalysed by bifunctional UDP-N-acetylglucosamine pyrophosphorylase / glucosamine-1-phosphate N-acetyltransferase: Sulac_0173.

## Modules complete in this genome
- dTDP-L-Rha biosynthesis, Glc-1P => dTDP-L-Rha (M00793)
- GDP-D-Rha biosynthesis, GDP-Man => GDP-D-Rha (M01018)
